One subsystem of B22L (wtscott31/megasphaera-mjr8396c-gem), a genome-scale metabolic model of an organism or community that the file does not name: 33 reactions and 4 genes.

1. Butanoate:CoA ligase (AMP-forming), EC 6.2.1.2, 6.2.1.3
   ATP + CoA + Butyrate -> PPi + H+ + AMP + Butyryl-CoA  (cytosol)
   Genes: NZ_CP007443_1_1635 or NZ_CP007443_1_775 or NZ_CP007443_1_830 or NZ_CP007443_1_835

2. Palmitate:CoA ligase (AMP-forming), EC 6.2.1.2, 6.2.1.3
   ATP + CoA + Palmitate -> PPi + H+ + AMP + Palmitoyl-CoA  (cytosol)
   Genes: NZ_CP007443_1_1635 or NZ_CP007443_1_775 or NZ_CP007443_1_830 or NZ_CP007443_1_835

3. FACOAL140(ISO), EC 6.2.1.2, 6.2.1.3
   ATP + CoA + fa1 -> PPi + AMP + fa1coa  (cytosol)
   Genes: NZ_CP007443_1_1635 or NZ_CP007443_1_775 or NZ_CP007443_1_830 or NZ_CP007443_1_835

4. FACOAL150(anteiso), EC 6.2.1.2, 6.2.1.3
   ATP + CoA + fa4 -> PPi + AMP + fa4coa  (cytosol)
   Genes: NZ_CP007443_1_1635 or NZ_CP007443_1_775 or NZ_CP007443_1_830 or NZ_CP007443_1_835

5. FACOAL150(ISO), EC 6.2.1.2, 6.2.1.3
   ATP + CoA + fa3 -> PPi + AMP + fa3coa  (cytosol)
   Genes: NZ_CP007443_1_1635 or NZ_CP007443_1_775 or NZ_CP007443_1_830 or NZ_CP007443_1_835

6. FACOAL160(ISO), EC 6.2.1.2, 6.2.1.3
   ATP + CoA + fa6 -> PPi + AMP + fa6coa  (cytosol)
   Genes: NZ_CP007443_1_1635 or NZ_CP007443_1_775 or NZ_CP007443_1_830 or NZ_CP007443_1_835

7. FACOAL170(anteiso), EC 6.2.1.2, 6.2.1.3
   ATP + CoA + fa12 -> PPi + AMP + fa12coa  (cytosol)
   Genes: NZ_CP007443_1_1635 or NZ_CP007443_1_775 or NZ_CP007443_1_830 or NZ_CP007443_1_835

8. FACOAL170(ISO), EC 6.2.1.2, 6.2.1.3
   ATP + CoA + fa11 -> PPi + AMP + fa11coa  (cytosol)
   Genes: NZ_CP007443_1_1635 or NZ_CP007443_1_775 or NZ_CP007443_1_830 or NZ_CP007443_1_835

9. acyl-coenzyme A ligase, EC 6.2.1.2, 6.2.1.3
   ATP + CoA + Myristic acid -> PPi + H+ + AMP + Myristoyl-CoA  (cytosol)
   Genes: NZ_CP007443_1_1635 or NZ_CP007443_1_775 or NZ_CP007443_1_830 or NZ_CP007443_1_835

10. fatty-acid-CoA ligase (decanoate transport via vectoral Co-A coupling), EC 6.2.1.2, 6.2.1.3
   ATP [cytosol] + CoA [cytosol] + H+ [extracellular space] + Decanoate [extracellular space] -> PPi [cytosol] + 2 H+ [cytosol] + AMP [cytosol] + Decanoyl-CoA [cytosol]
   Genes: NZ_CP007443_1_1635 or NZ_CP007443_1_775 or NZ_CP007443_1_830 or NZ_CP007443_1_835

11. fatty-acid-CoA ligase (dodecanoate transport via vectoral Co-A coupling), EC 6.2.1.2, 6.2.1.3
   ATP [cytosol] + CoA [cytosol] + H+ [extracellular space] + ddca [extracellular space] -> PPi [cytosol] + 2 H+ [cytosol] + AMP [cytosol] + Lauroyl-CoA [cytosol]
   Genes: NZ_CP007443_1_1635 or NZ_CP007443_1_775 or NZ_CP007443_1_830 or NZ_CP007443_1_835

12. fatty-acid-CoA ligase (tetradecanoate transport via vectoral Co-A coupling), EC 6.2.1.2, 6.2.1.3
   ATP [cytosol] + CoA [cytosol] + H+ [extracellular space] + Myristic acid [extracellular space] -> PPi [cytosol] + 2 H+ [cytosol] + AMP [cytosol] + Myristoyl-CoA [cytosol]
   Genes: NZ_CP007443_1_1635 or NZ_CP007443_1_775 or NZ_CP007443_1_830 or NZ_CP007443_1_835

13. fatty-acid-CoA ligase (tetradecenoate transport via vectoral Co-A coupling), EC 6.2.1.2, 6.2.1.3
   ATP [cytosol] + CoA [cytosol] + H+ [extracellular space] + tetradecenoate [extracellular space] -> PPi [cytosol] + H+ [cytosol] + AMP [cytosol] + Tetradecenoyl-CoA [cytosol]
   Genes: NZ_CP007443_1_1635 or NZ_CP007443_1_775 or NZ_CP007443_1_830 or NZ_CP007443_1_835

14. fatty-acid-CoA ligase (hexadecanoate transport via vectoral Co-A coupling), EC 6.2.1.2, 6.2.1.3
   ATP [cytosol] + CoA [cytosol] + H+ [extracellular space] + Palmitate [extracellular space] -> PPi [cytosol] + 2 H+ [cytosol] + AMP [cytosol] + Palmitoyl-CoA [cytosol]
   Genes: NZ_CP007443_1_1635 or NZ_CP007443_1_775 or NZ_CP007443_1_830 or NZ_CP007443_1_835

15. fatty-acid-CoA ligase (hexadecenoate transport via vectoral Co-A coupling), EC 6.2.1.2, 6.2.1.3
   ATP [cytosol] + CoA [cytosol] + H+ [extracellular space] + hexadecenoate [extracellular space] -> PPi [cytosol] + H+ [cytosol] + AMP [cytosol] + Hexadecenoyl-CoA [cytosol]
   Genes: NZ_CP007443_1_1635 or NZ_CP007443_1_775 or NZ_CP007443_1_830 or NZ_CP007443_1_835

16. fatty-acid-CoA ligase (octadecanoate transport via vectoral Co-A coupling), EC 6.2.1.2, 6.2.1.3
   ATP [cytosol] + CoA [cytosol] + H+ [extracellular space] + ocdca [extracellular space] -> PPi [cytosol] + 2 H+ [cytosol] + AMP [cytosol] + strcoa [cytosol]
   Genes: NZ_CP007443_1_1635 or NZ_CP007443_1_775 or NZ_CP007443_1_830 or NZ_CP007443_1_835

17. fatty-acid-CoA ligase (octadecenoate transport via vectoral Co-A coupling), EC 6.2.1.2, 6.2.1.3
   ATP [cytosol] + CoA [cytosol] + H+ [extracellular space] + octadecenoate [extracellular space] -> PPi [cytosol] + H+ [cytosol] + AMP [cytosol] + Octadecenoyl-CoA [cytosol]
   Genes: NZ_CP007443_1_1635 or NZ_CP007443_1_775 or NZ_CP007443_1_830 or NZ_CP007443_1_835

18. fatty-acid-CoA ligase (hexanoate transport via vectoral Co-A coupling), EC 6.2.1.2, 6.2.1.3
   ATP [cytosol] + CoA [cytosol] + H+ [extracellular space] + Hexanoate [extracellular space] -> PPi [cytosol] + 2 H+ [cytosol] + AMP [cytosol] + Hexanoyl-CoA [cytosol]
   Genes: NZ_CP007443_1_1635 or NZ_CP007443_1_775 or NZ_CP007443_1_830 or NZ_CP007443_1_835

19. fatty-acid-CoA ligase (octanoate transport via vectoral Co-A coupling), EC 6.2.1.2, 6.2.1.3
   ATP [cytosol] + CoA [cytosol] + H+ [extracellular space] + octanoate [extracellular space] -> PPi [cytosol] + 2 H+ [cytosol] + AMP [cytosol] + Octanoyl-CoA [cytosol]
   Genes: NZ_CP007443_1_1635 or NZ_CP007443_1_775 or NZ_CP007443_1_830 or NZ_CP007443_1_835

20. octanoyl-CoA ligase, EC 6.2.1.2, 6.2.1.3
   ATP + CoA + octanoate -> PPi + H+ + AMP + Octanoyl-CoA  (cytosol)
   Genes: NZ_CP007443_1_1635 or NZ_CP007443_1_775 or NZ_CP007443_1_830 or NZ_CP007443_1_835

21. fatty-acid--CoA ligase (octadecynoate), EC 6.2.1.2, 6.2.1.3
   ATP + CoA + octadecynoate -> PPi + AMP + Octadecynoyl-CoA  (cytosol)
   Genes: NZ_CP007443_1_1635 or NZ_CP007443_1_775 or NZ_CP007443_1_830 or NZ_CP007443_1_835

22. acyl-coenzyme A ligase, EC 6.2.1.2, 6.2.1.3
   ATP + CoA + ocdca -> PPi + H+ + AMP + strcoa  (cytosol)
   Genes: NZ_CP007443_1_1635 or NZ_CP007443_1_775 or NZ_CP007443_1_830 or NZ_CP007443_1_835

23. acyl-coenzyme A ligase, EC 6.2.1.2, 6.2.1.3
   ATP + CoA + ddca -> PPi + H+ + AMP + Lauroyl-CoA  (cytosol)
   Genes: NZ_CP007443_1_1635 or NZ_CP007443_1_775 or NZ_CP007443_1_830 or NZ_CP007443_1_835

24. fatty-acid--CoA ligase (decanoate), peroxisomal, EC 6.2.1.2, 6.2.1.3
   ATP + CoA + Decanoate -> PPi + H+ + AMP + Decanoyl-CoA  (cytosol)
   Genes: NZ_CP007443_1_1635 or NZ_CP007443_1_775 or NZ_CP007443_1_830 or NZ_CP007443_1_835

25. fatty-acid--CoA ligase (Iso-C16:1), EC 6.2.1.2, 6.2.1.3
   ATP + CoA + Fatty acid (Iso-C16:1) <-> PPi + H+ + AMP + Iso-C16:1 CoA  (cytosol)
   Genes: NZ_CP007443_1_1635 or NZ_CP007443_1_775 or NZ_CP007443_1_830 or NZ_CP007443_1_835

26. fatty-acid--CoA ligase (anteiso-C17:1), EC 6.2.1.2, 6.2.1.3
   ATP + CoA + Fatty acid (Anteiso-C17:1) <-> PPi + H+ + AMP + Anteiso-C17:1 CoA  (cytosol)
   Genes: NZ_CP007443_1_1635 or NZ_CP007443_1_775 or NZ_CP007443_1_830 or NZ_CP007443_1_835

27. fatty-acid--CoA ligase (Iso-C17:1), EC 6.2.1.2, 6.2.1.3
   ATP + CoA + Fatty acid (Iso-C17:1) <-> PPi + H+ + AMP + Iso-C17:1 CoA  (cytosol)
   Genes: NZ_CP007443_1_1635 or NZ_CP007443_1_775 or NZ_CP007443_1_830 or NZ_CP007443_1_835

28. fatty-acid--CoA ligase (Iso-C14:0), EC 6.2.1.2, 6.2.1.3
   ATP + CoA + fa1 -> PPi + AMP + Iso-C14:0 CoA  (cytosol)
   Genes: NZ_CP007443_1_1635 or NZ_CP007443_1_775 or NZ_CP007443_1_830 or NZ_CP007443_1_835

29. fatty-acid--CoA ligase (anteiso-C15:0), EC 6.2.1.2, 6.2.1.3
   ATP + CoA + fa4 -> PPi + AMP + Anteiso-C15:0 CoA  (cytosol)
   Genes: NZ_CP007443_1_1635 or NZ_CP007443_1_775 or NZ_CP007443_1_830 or NZ_CP007443_1_835

30. fatty-acid--CoA ligase (Iso-C15:0), EC 6.2.1.2, 6.2.1.3
   ATP + CoA + fa3 -> PPi + AMP + Iso-C15:0 CoA  (cytosol)
   Genes: NZ_CP007443_1_1635 or NZ_CP007443_1_775 or NZ_CP007443_1_830 or NZ_CP007443_1_835

31. fatty-acid--CoA ligase (Iso-C16:0), EC 6.2.1.2, 6.2.1.3
   ATP + CoA + fa6 -> PPi + AMP + Iso-C16:0 CoA  (cytosol)
   Genes: NZ_CP007443_1_1635 or NZ_CP007443_1_775 or NZ_CP007443_1_830 or NZ_CP007443_1_835

32. fatty-acid--CoA ligase (Iso-C17:0), EC 6.2.1.2, 6.2.1.3
   ATP + CoA + fa11 -> PPi + AMP + Iso-C17:0 CoA  (cytosol)
   Genes: NZ_CP007443_1_1635 or NZ_CP007443_1_775 or NZ_CP007443_1_830 or NZ_CP007443_1_835

33. acyl coa transferase (c18:1(c9)), EC 6.2.1.2, 6.2.1.3
   ATP + CoA + Oleate -> PPi + H+ + AMP + cis-octadec-9-enoyl-coa  (cytosol)
   Genes: NZ_CP007443_1_1635 or NZ_CP007443_1_775 or NZ_CP007443_1_830 or NZ_CP007443_1_835

Subsystem: fatty acid salvage